One subsystem of Lactobacillus crispatus strain VMC4 (Tjmoutinho/Lactobacillus), a genome-scale metabolic model of Lactobacillus crispatus: 38 reactions and 31 genes.
The model file names no subsystems; reactions are grouped by the subsystem or pathway that their identifiers have in BiGG, VMH, KEGG or MetaCyc, so a group may be only a fragment of its pathway.

reaction | equation | compartment | EC | gene rule | PMID
ATP phosphohydrolase (protein-secreting) | H2O + ATP → ADP + Phosphate + H+ | cytosol | 3.6.1.15, 3.6.1.3, 3.6.1.5 | 47770_._29_._peg_._20 | -
guanosine-3',5'-bis(diphosphate) 3'-diphosphohydrolase | H2O + Guanosine 3',5'-bis(diphosphate) → PPi + GDP | cytosol | 3.1.7.2 | 47770_._29_._peg_._1906 | -
ATP:AMP phosphotransferase | ATP + AMP + H+ ⇌ 2 ADP | cytosol | 2.7.4.3 | 47770_._29_._peg_._1513 | -
2'-Deoxyguanosine 5'-triphosphate:oxydized-thioredoxin 2'-oxidoreductase | GTP + trdrd → H2O + dGTP + trdox | cytosol | 1.17.4.2 | 47770_._29_._peg_._49 | -
ATP:deoxyguanosine 5'-phosphotransferase | ATP + Deoxyguanosine ⇌ ADP + H+ + dGMP | cytosol | 2.7.1.113 | ((47770_._29_._peg_._985 or 47770_._29_._peg_._986) and (47770_._29_._peg_._985 or 47770_._29_._peg_._986)) or (47770_._29_._peg_._985 or 47770_._29_._peg_._986) | -
ATP:(d)GMP phosphotransferase | ATP + H+ + dGMP ⇌ ADP + dGDP | cytosol | 2.7.4.12, 2.7.4.8 | 47770_._29_._peg_._2250 or 47770_._29_._peg_._2250 | -
Adenosine ribohydrolase | H2O + Adenosine ⇌ D-Ribose + Adenine | cytosol | 3.2.2.1, 3.2.2.7, 3.2.2.8 | 47770_._29_._peg_._1389 | -
Xanthosine ribohydrolase | H2O + Xanthosine ⇌ D-Ribose + XAN | cytosol | 3.2.2.1, 3.2.2.8 | 47770_._29_._peg_._1389 | -
Inosine ribohydrolase | H2O + Inosine ⇌ D-Ribose + HYXN | cytosol | 3.2.2.1, 3.2.2.2, 3.2.2.8 | 47770_._29_._peg_._1389 | -
Guanosine ribohydrolase | H2O + Guanosine ⇌ D-Ribose + Guanine | cytosol | 3.2.2.1, 3.2.2.8 | 47770_._29_._peg_._1389 | -
GMP:diphosphate 5-phospho-alpha-D-ribosyltransferase | PRPP + Guanine → PPi + H+ + GMP | cytosol | 2.4.2.22, 2.4.2.7, 2.4.2.8 | 47770_._29_._peg_._2092 or 47770_._29_._peg_._451 | -
inosine-5'-phosphate:NADP+ oxidoreductase (aminating) | NADPH + 2 H+ + GMP → NADP + NH3 + IMP | cytosol | 1.6.6.8, 1.7.1.7 | 47770_._29_._peg_._234 | -
IMP:L-aspartate ligase (GDP-forming) | GTP + L-Aspartate + IMP → Phosphate + GDP + 2 H+ + Adenylosuccinate | cytosol | 6.3.4.4 | 47770_._29_._peg_._233 | -
N6-(1,2-dicarboxyethyl)AMP AMP-lyase (fumarate-forming) | Adenylosuccinate ⇌ AMP + Fumarate | cytosol | 4.3.2.2 | 47770_._29_._peg_._232 or 47770_._29_._peg_._232 | -
1-(5'-Phosphoribosyl)-5-amino-4-(N-succinocarboxamide)-imidazole AMP-lyase | SAICAR ⇌ H+ + Fumarate + AICAR | cytosol | 4.3.2.2 | 47770_._29_._peg_._232 or 47770_._29_._peg_._232 | -
IMP:NAD+ oxidoreductase | H2O + NAD + IMP ⇌ NADH + H+ + XMP | cytosol | 1.1.1.205 | 47770_._29_._peg_._790 | -
ATP:GMP phosphotransferase | ATP + H+ + GMP ⇌ ADP + GDP | cytosol | 2.7.4.8 | 47770_._29_._peg_._2250 or 47770_._29_._peg_._2250 | -
Guanine aminohydrolase | H2O + H+ + Guanine → NH3 + XAN | cytosol | 3.5.4.3 | 47770_._29_._peg_._1552 | -
XMP:pyrophosphate phosphoribosyltransferase | PRPP + XAN → PPi + H+ + XMP | cytosol | 2.4.2.22, 2.4.2.8 | (47770_._29_._peg_._2092 or 47770_._29_._peg_._451) or 47770_._29_._peg_._427 | -
IMP:diphosphate phospho-D-ribosyltransferase | PRPP + HYXN → PPi + H+ + IMP | cytosol | 2.4.2.8 | 47770_._29_._peg_._2092 or 47770_._29_._peg_._451 | -
Adenine aminohydrolase | H2O + H+ + Adenine → NH3 + HYXN | cytosol | 3.5.4.2 | 47770_._29_._peg_._714 | -
AMP:diphosphate phospho-D-ribosyltransferase | PRPP + Adenine → PPi + AMP + H+ | cytosol | 2.4.2.7, 2.4.2.8 | 47770_._29_._peg_._1286 | -
ADPribose ribophosphohydrolase | H2O + ADPribose → AMP + 2 H+ + ribose-5-phosphate | cytosol | 3.6.1.-, 3.6.1.13, 3.6.1.21 | 47770_._29_._peg_._1694 | -
5-Phospho-D-ribosylamine:glycine ligase (ADP-forming) | ATP + Glycine + 5-Phosphoribosylamine → ADP + Phosphate + H+ + GAR | cytosol | 6.3.4.13 | 47770_._29_._peg_._1034 | -
ATP:deoxyadenosine 5'-phosphotransferase | ATP + Deoxyadenosine ⇌ ADP + H+ + dAMP | cytosol | 2.7.1.76 | (47770_._29_._peg_._985 or 47770_._29_._peg_._986) and (47770_._29_._peg_._985 or 47770_._29_._peg_._986) | -
ATP:dAMP phosphotransferase | ATP + H+ + dAMP ⇌ ADP + dADP | cytosol | 2.7.4.11, 2.7.4.3 | 47770_._29_._peg_._1513 | -
2'-Deoxyadenosine 5'-diphosphate:oxidized-thioredoxin 2'-oxidoreductase | ADP + trdrd → H2O + dADP + trdox | cytosol | 1.17.4.1 | (47770_._29_._peg_._2327 or 47770_._29_._peg_._647) and (47770_._29_._peg_._2328 or 47770_._29_._peg_._646) and 47770_._29_._peg_._645 | -
ATP:GTP 3'-diphosphotransferase | ATP + GTP ⇌ AMP + 2 H+ + Guanosine 5'-triphosphate,3'-diphosphate | cytosol | 2.7.6.5 | 47770_._29_._peg_._1906 or (47770_._29_._peg_._2396 or 47770_._29_._peg_._350) | -
ATP diphosphate-lyase (cyclizing; 3',5'-cyclic-AMP-forming) | ATP → PPi + H+ + cAMP | cytosol | 4.6.1.1 | 47770_._29_._peg_._351 or 47770_._29_._peg_._351 | -
2',3'-Cyclic AMP 3'-nucleotidohydrolase | H2O + 2',3'-Cyclic AMP → H+ + 3'-AMP | cytosol | 3.1.4.16 | 47770_._29_._peg_._1992 | -
2',3'-Cyclic GMP 3'-nucleotidohydrolase | H2O + 2',3'-Cyclic GMP → H+ + Gp | cytosol | 3.1.4.16 | 47770_._29_._peg_._1992 | -
ATP:adenosine 5'-phosphotransferase | ATP + Adenosine ⇌ ADP + AMP + H+ | cytosol | 2.7.1.20, 2.7.1.74 | 47770_._29_._peg_._1765 | -
2'-Deoxyguanosine 5'-diphosphate:oxidized-thioredoxin 2'-oxidoreductase | GDP + trdrd → H2O + dGDP + trdox | cytosol | 1.17.4.1 | (47770_._29_._peg_._2327 or 47770_._29_._peg_._647) and (47770_._29_._peg_._2328 or 47770_._29_._peg_._646) and 47770_._29_._peg_._645 | -
5-Hydroxyisourate amidohydrolase | H2O + 5-Hydroxyisourate → H+ + 5-Hydroxy-2-oxo-4-ureido-2,5-dihydro-1H-imidazole-5-carboxylate | cytosol | 3.5.2.17 | 47770_._29_._peg_._2493 | -
rxn04457 | 5-Hydroxy-2-oxo-4-ureido-2,5-dihydro-1H-imidazole-5-carboxylate → CO2 + (R)-Allantoin | cytosol | - | - | -
Deoxyadenosine aminohydrolase | H2O + H+ + Deoxyadenosine → NH3 + Deoxyinosine | cytosol | 3.5.4.4 | 47770_._29_._peg_._1552 | -
Adenosine aminohydrolase | H2O + H+ + Adenosine → NH3 + Inosine | cytosol | 3.5.4.4 | 47770_._29_._peg_._1552 | -
2'-Deoxyadenosine 5'-triphosphate:oxydized-thioredoxin 2'-oxidoreductase | ATP + trdrd → H2O + dATP + trdox | cytosol | 1.17.4.2 | 47770_._29_._peg_._49 | -

Genes: 47770_._29_._peg_._2092, 47770_._29_._peg_._451, 47770_._29_._peg_._20, 47770_._29_._peg_._232, 47770_._29_._peg_._1906, 47770_._29_._peg_._234, 47770_._29_._peg_._1513, 47770_._29_._peg_._714, 47770_._29_._peg_._49, 47770_._29_._peg_._985, 47770_._29_._peg_._986, 47770_._29_._peg_._1389, 47770_._29_._peg_._1286, 47770_._29_._peg_._233, 47770_._29_._peg_._2250, 47770_._29_._peg_._427, 47770_._29_._peg_._1694, 47770_._29_._peg_._1034, 47770_._29_._peg_._2327, 47770_._29_._peg_._647, 47770_._29_._peg_._2328, 47770_._29_._peg_._646, 47770_._29_._peg_._645, 47770_._29_._peg_._2396, 47770_._29_._peg_._350, 47770_._29_._peg_._351, 47770_._29_._peg_._1992, 47770_._29_._peg_._790, 47770_._29_._peg_._1765, 47770_._29_._peg_._2493, 47770_._29_._peg_._1552

Subsystem: Purine metabolism